BF_BR_Cellulose (itsamit/BovineGut), a genome-scale metabolic model of an organism or community that the file does not name: subsystems with one or two reactions
The model file names no subsystems; reactions are grouped by the subsystem or pathway that their identifiers have in BiGG, VMH, KEGG or MetaCyc, so a group may be only a fragment of its pathway.

methylglyoxal degradation VI
- NAD + (R)-1,2-Propanediol <-> NADH + D-Lactaldehyde + H+ in the c0br. Propane 1 2 diol NAD plus oxidoreductase (EC 1.1.1.77), encoded by fig|6666666.1104739.peg.872.
- NAD + (R)-1,2-Propanediol <-> NADH + D-Lactaldehyde + H+ in the c0bf. Propane 1 2 diol NAD plus oxidoreductase (EC 1.1.1.77), encoded by fig|6666666.1032887.peg.518.

S-adenosyl-L-methionine cycle I
- S-Ribosylhomocysteine -> Homocysteine + 4-5-dihydroxy-2-3-pentanedione in the c0br. S ribosylhomocysteine lyase (EC 4.4.1.21), encoded by fig|6666666.1104739.peg.721.
- S-Ribosylhomocysteine -> Homocysteine + 4-5-dihydroxy-2-3-pentanedione in the c0bf. S ribosylhomocysteine lyase (EC 4.4.1.21), encoded by fig|6666666.1032887.peg.2556.

superpathway of purines degradation in plants
- Guanosine + H2O + H+ <-> NH3 + Xanthosine in the c0br. Guanosine aminohydrolase (EC 3.5.4.15), encoded by fig|6666666.1104739.peg.269.
- Guanosine + H2O + H+ <-> NH3 + Xanthosine in the c0bf. Guanosine aminohydrolase (EC 3.5.4.15), encoded by fig|6666666.1032887.peg.2289.

(aminomethyl)phosphonate degradation
- H2O + PPi <-> 2 Phosphate + H+ in the c0br. diphosphate phosphohydrolase (EC 3.6.1.1), encoded by fig|6666666.1104739.peg.1508.
- H2O + PPi -> 2 Phosphate + H+ in the c0bf. diphosphate phosphohydrolase (EC 3.6.1.1), encoded by fig|6666666.1032887.peg.384.

kievitone detoxification
- Kievitone hydrate <-> Kievitone + H2O in the c0br. Kievitone-hydrate hydro-lyase (EC 4.2.1.95), encoded by fig|6666666.1104739.peg.520.

Phosphonate and phosphinate metabolism
- Ciliatine + CTP <-> CMPciliatine + PPi + H+ in the c0br. CTP:ethanolamine-phosphate cytidylyltransferase (EC 2.7.7.14), encoded by fig|6666666.1104739.peg.341.
- Ciliatine + CTP <-> CMPciliatine + PPi + H+ in the c0bf. CTP:ethanolamine-phosphate cytidylyltransferase (EC 2.7.7.14), encoded by fig|6666666.1032887.peg.2305.

pyruvate fermentation to opines
- beta-Alanopine + H2O + NAD <-> beta-Alanine + NADH + Pyruvate + H+ in the c0br. N D 1 carboxyethyl beta alanine NAD plus oxidoreductase beta alanine forming (EC 1.5.1.26), encoded by fig|6666666.1104739.peg.876.
- beta-Alanopine + H2O + NAD <-> NADH + Pyruvate + H+ + beta-Alanine in the c0bf. N D 1 carboxyethyl beta alanine NAD plus oxidoreductase beta alanine forming (EC 1.5.1.26), encoded by fig|6666666.1032887.peg.3035.

Carbon fixation pathways in prokaryotes
- (3S)-Citryl-CoA <-> Acetyl-CoA + Oxaloacetate + H+ in the c0br. 3S citryl CoA oxaloacetate lyase acetyl CoA forming (EC 4.1.3.34), encoded by fig|6666666.1104739.peg.1855.
- Fumarate + FADH2 -> FAD + Succinate + H+ in the c0br. Succinate:(acceptor) oxidoreductase (EC 1.3.99.1), encoded by (fig|6666666.1104739.peg.5) and (fig|6666666.1104739.peg.4) and unknown gene.

L-proline biosynthesis II (from arginine)
- Citrulline + H2O + 2 H+ <-> CO2 + NH3 + Ornithine in the c0br. L-Citrulline N5-carbamoyldihydrolase (EC 3.5.1.20), encoded by fig|6666666.1104739.peg.368.

fructan biosynthesis
- 2 Sucrose <-> 1F-beta-D-Fructosylsucrose + D-Glucose in the c0br. sucrose sucrose 1 beta D fructosyltransferase (EC 2.4.1.99), encoded by fig|6666666.1104739.peg.1564 or fig|6666666.1104739.peg.1954.
- 2 Sucrose <-> 1F-beta-D-Fructosylsucrose + D-Glucose in the c0bf. sucrose sucrose 1 beta D fructosyltransferase (EC 2.4.1.99), encoded by fig|6666666.1032887.peg.435.

glycerol degradation I
- Glycerol [c0br] <-> Glycerol [extracellular space]. glycerol transport in/out via diffusion reversible, encoded by fig|6666666.1104739.peg.1472.

citrate lyase activation
- ATP + Dephospho-CoA <-> 2'-(5''-triphosphoribosyl)-3'-dephospho-CoA + Adenine in the c0br. ATP 3 dephospho CoA 5 triphosphoribosyltransferase (EC 2.4.2.52, 2.7.8.25), encoded by fig|6666666.1104739.peg.1057.
- ATP + Dephospho-CoA <-> 2'-(5''-triphosphoribosyl)-3'-dephospho-CoA + Adenine in the c0bf. ATP 3 dephospho CoA 5 triphosphoribosyltransferase (EC 2.4.2.52, 2.7.8.25), encoded by fig|6666666.1032887.peg.1417.

Clavulanic acid biosynthesis
- L-Arginine + Glyceraldehyde3-phosphate <-> L-N2-(2-Carboxyethyl)arginine + Phosphate + H+ in the c0br. rxn03762 (EC 2.5.1.66), encoded by fig|6666666.1104739.peg.1614.
- L-Arginine + Glyceraldehyde3-phosphate <-> L-N2-(2-Carboxyethyl)arginine + Phosphate + H+ in the c0bf. rxn03762 (EC 2.5.1.66), encoded by fig|6666666.1032887.peg.1921.

Lipoic acid metabolism
- Lipoate + ATP <-> Lipoyl-AMP + PPi in the c0br. ATP:lipoate adenylyltransferase (EC 2.7.7.63), encoded by fig|6666666.1104739.peg.1850 or fig|6666666.1104739.peg.1835.

succinoglycan biosynthesis
- UDP-galactose + Undecaprenylphosphate <-> alpha-D-Galactosyl-diphosphoundecaprenol + UMP in the c0br. UDP galactose:undecaprenyl-phosphate galactose phosphotransferase (EC 2.7.8.6), encoded by fig|6666666.1104739.peg.1837.
- UDP-galactose + Undecaprenylphosphate <-> alpha-D-Galactosyl-diphosphoundecaprenol + UMP in the c0bf. UDP galactose:undecaprenyl-phosphate galactose phosphotransferase (EC 2.7.8.6), encoded by fig|6666666.1032887.peg.1344 or fig|6666666.1032887.peg.2063 or fig|6666666.1032887.peg.2962.

Flavone and flavonol biosynthesis
- Apigenin + S-Adenosyl-L-methionine <-> Acacetin + S-Adenosyl-homocysteine + H+ in the c0br. S Adenosyl L methionine 5 7 4 trihydroxyflavone 4 O methyltransferase (EC 2.1.1.75), encoded by fig|6666666.1104739.peg.804 or fig|6666666.1104739.peg.803.

heterolactic fermentation
- 6-Phospho-D-gluconate + NAD <-> NADH + CO2 + D-Ribulose5-phosphate in the c0br. rxn11040 (EC 1.1.1.343, 1.1.1.44), encoded by fig|6666666.1104739.peg.93.

superpathway of phospholipid biosynthesis II (plants)
- N-Methylethanolamine phosphate + CTP <-> CDP-N-methylethanolamine + PPi in the c0br. CTP:N-methylethanolamine-phosphate cytidylyltransferase (EC 2.7.7.57), encoded by fig|6666666.1104739.peg.999.
- N-Methylethanolamine phosphate + CTP <-> CDP-N-methylethanolamine + PPi in the c0bf. CTP:N-methylethanolamine-phosphate cytidylyltransferase (EC 2.7.7.57), encoded by fig|6666666.1032887.peg.1892.

ATP biosynthesis
- ADP [c0br] + Phosphate [c0br] + 4 H+ [extracellular space] <-> H2O [c0br] + ATP [c0br] + 3 H+ [c0br]. F1 ATPase (EC 3.6.3.14, 7.1.2.2), encoded by unknown genes and (fig|6666666.1104739.peg.1413) and (fig|6666666.1104739.peg.1410) and (fig|6666666.1104739.peg.1412) and unknown gene and (fig|6666666.1104739.peg.1414) and unknown gene and (fig|6666666.1104739.peg.1411).
- ADP [c0bf] + Phosphate [c0bf] + 4 H+ [extracellular space] <-> H2O [c0bf] + ATP [c0bf] + 3 H+ [c0bf]. F1 ATPase (EC 3.6.3.14, 7.1.2.2), encoded by unknown genes and (fig|6666666.1032887.peg.3634 or fig|6666666.1032887.peg.3278) and unknown gene and (fig|6666666.1032887.peg.3277) and (fig|6666666.1032887.peg.3632 or fig|6666666.1032887.peg.3280) and (fig|6666666.1032887.peg.3631 or fig|6666666.1032887.peg.3281) and unknown gene and (fig|6666666.1032887.peg.3279 or fig|6666666.1032887.peg.3633).

Caprolactam degradation
- Cyclohexanamine + H2O + O2 <-> Cyclohexanone + NH3 + H2O2 in the c0br. Cyclohexylamine:oxygen oxidoreductase (deaminating) (EC 1.4.3.12), encoded by fig|6666666.1104739.peg.541.
- Cyclohexanamine + H2O + O2 <-> Cyclohexanone + NH3 + H2O2 in the c0bf. Cyclohexylamine:oxygen oxidoreductase (deaminating) (EC 1.4.3.12), encoded by fig|6666666.1032887.peg.3538.

4-hydroxyphenylacetate degradation
- 5-Carboxy-2-oxohept-3-enedioate + H+ <-> 2-Oxohept-3-enedioate + CO2 in the c0br. 5-Oxopent-3-ene-1,2,5-tricarboxylate carboxy-lyase (EC 4.1.1.68), encoded by fig|6666666.1104739.peg.1317.

dibenzothiophene desulfurization
- 2'-Hydroxybiphenyl-2-sulfinate + H2O <-> 2-Biphenylol + Sulfite in the c0br. 2'-hydroxybiphenyl-2-sulfinate sulfohydrolase (EC 3.13.1.3), encoded by fig|6666666.1104739.peg.1279.

lactose degradation II
- 3-Ketolactose + H2O <-> 3-Keto-beta-D-galactose + beta-D-Glucose in the c0br. 3-Ketolactose galactohydrolase (EC 3.2.1.23), encoded by fig|6666666.1104739.peg.1930 or fig|6666666.1104739.peg.1735 or fig|6666666.1104739.peg.1291 or fig|6666666.1104739.peg.1436.
- 3-Ketolactose + H2O <-> 3-Keto-beta-D-galactose + beta-D-Glucose in the c0bf. 3-Ketolactose galactohydrolase (EC 3.2.1.23), encoded by fig|6666666.1032887.peg.135 or fig|6666666.1032887.peg.2567 or fig|6666666.1032887.peg.405 or fig|6666666.1032887.peg.2198 or fig|6666666.1032887.peg.133 or fig|6666666.1032887.peg.293 or fig|6666666.1032887.peg.1157 or fig|6666666.1032887.peg.257 or fig|6666666.1032887.peg.1166 or fig|6666666.1032887.peg.291 or fig|6666666.1032887.peg.1806 or fig|6666666.1032887.peg.3127 or fig|6666666.1032887.peg.614 or fig|6666666.1032887.peg.905 or fig|6666666.1032887.peg.3295 or fig|6666666.1032887.peg.3066.

Carotenoid biosynthesis
- Violaxanthin <-> Neoxanthin in the c0br. violaxanthin-neoxanthin isomerase (epoxide-opening) (EC 5.3.99.9), encoded by fig|6666666.1104739.peg.888.
- 9'-cis-Neoxanthin <-> 9-cis-Violaxanthin in the c0br. violaxanthin neoxanthin isomerase epoxide opening (EC 5.3.99.9), encoded by fig|6666666.1104739.peg.888.

aerobic respiration I (cytochrome c)
- Succinate + Ubiquinone-8 <-> Fumarate + Ubiquinol-8 in the c0br. fumarate reductase complex ie FRD involved in anaerobic respiration repressed in aerobic respiration (EC 1.3.5.1, 1.3.99.1), encoded by fig|6666666.1104739.peg.5 or ((fig|6666666.1104739.peg.4) and (fig|6666666.1104739.peg.5)).
- Succinate + Ubiquinone-8 <-> Fumarate + Ubiquinol-8 in the c0bf. fumarate reductase complex (i.e. FRD, involved in anaerobic respiration, repressed in aerobic respiration) (EC 1.3.5.1, 1.3.99.1), no gene assigned.

Metabolism of xenobiotics by cytochrome P450
- Chloral hydrate + NADH + H+ <-> Trichloroethanol + H2O + NAD in the c0br. Trichloroethanol:NAD+ oxidoreductase (EC 1.1.1.1), encoded by fig|6666666.1104739.peg.953.
- Chloral hydrate + NADH + H+ <-> Trichloroethanol + H2O + NAD in the c0bf. Trichloroethanol:NAD+ oxidoreductase (EC 1.1.1.1), encoded by fig|6666666.1032887.peg.578 or fig|6666666.1032887.peg.3597.

L-lysine biosynthesis V
- N2-Acetyl-L-aminoadipyl-delta-phosphate + NADPH + H+ -> N2-Acetyl-L-aminoadipate semialdehyde + NADP + Phosphate in the c0br. rxn04658 (EC 1.2.1.-), encoded by fig|6666666.1104739.peg.1038.
- N2-Acetyl-L-aminoadipyl-delta-phosphate + NADPH + H+ -> N2-Acetyl-L-aminoadipate semialdehyde + NADP + Phosphate in the c0bf. rxn04658 (EC 1.2.1.-), encoded by fig|6666666.1032887.peg.18.

Sesquiterpenoid and triterpenoid biosynthesis
- Farnesyldiphosphate -> alpha-Farnesene + PPi + H+ in the c0br. 2E 6E farnesyl diphosphate lyase 3E 6E alpha farnesene forming (EC 4.2.3.46), encoded by fig|6666666.1104739.peg.175. Closed in the default model.
- Farnesyldiphosphate <-> alpha-Farnesene + PPi + H+ in the c0bf. 2E 6E farnesyl diphosphate lyase 3E 6E alpha farnesene forming (EC 4.2.3.46), encoded by fig|6666666.1032887.peg.41.

pentose phosphate pathway (oxidative branch) I
- NADP + D-glucose-6-phosphate <-> NADPH + H+ + 6-phospho-D-glucono-1-5-lactone in the c0br. D glucose 6 phosphate NADP plus 1 oxidoreductase (EC 1.1.1.363, 1.1.1.49), encoded by fig|6666666.1104739.peg.96.

superpathway of pentose and pentitol degradation
- D-Arabinonate <-> 2-Dehydro-3-deoxy-D-xylonate + H2O in the c0br. D-Arabinonate hydro-lyase (EC 4.2.1.5), encoded by fig|6666666.1104739.peg.887.

L-isoleucine degradation I
- CoA + NAD + 3MOP -> 2-Methylbutyryl-CoA + CO2 + NADH in the c0br. S 3 methyl 2 oxopentanoate NAD plus 2 oxidoreductase CoA methylbutanoylating (EC 1.2.1.-, 1.2.1.25), encoded by unknown gene.
- 3MOP + NAD + CoA -> NADH + CO2 + 2-Methylbutyryl-CoA in the c0bf. S 3 methyl 2 oxopentanoate NAD plus 2 oxidoreductase CoA methylbutanoylating (EC 1.2.1.-, 1.2.1.25), encoded by unknown gene.

heptadecane biosynthesis
- ocdca + ACP + ATP -> Octadecanoyl-ACP + 2 H+ + AMP + PPi in the c0br. stearate acyl carrier protein ligase (EC 6.2.1.20), encoded by unknown gene.

Lipid A-core biosynthesis (E. coli K-12)
- kdo2-lipid a + 3 H+ + ADP-L-glycero-D-manno-heptose -> heptosyl-kdo2-lipidA + ADP in the c0br. heptosyltransferase I (LPS core synthesis) (EC 2.4.-.-), encoded by unknown gene.
- heptosyl-kdo2-lipidA + ADP-L-glycero-D-manno-heptose -> ADP + heptosyl-heptosyl-kdo2-lipidA in the c0br. heptosyltransferase II (LPS core synthesis) (EC 2.-.-.-), encoded by unknown gene.

superpathway of ergosterol biosynthesis I
- Supraene + NADP + 2 PPi + H+ <-> 2 Farnesyldiphosphate + NADPH in the c0br. Squalene synthase (EC 2.5.1.21), encoded by unknown gene.

D-arabinose degradation II
- D-Ribulose -> D-Arabinose in the c0br. D arabinose aldose ketose isomerase (EC 5.3.1.3), encoded by unknown gene.

L-leucine degradation I
- 4MOP + NAD + CoA -> NADH + Isovaleryl-CoA + CO2 in the c0br. 4 methyl 2 oxopentanoate NAD plus oxidoreductase CoA mehtylpropanoylating (EC 1.2.1.25), encoded by unknown gene.
- NAD + CoA + 4MOP -> CO2 + Isovaleryl-CoA + NADH in the c0bf. 4 methyl 2 oxopentanoate NAD plus oxidoreductase CoA mehtylpropanoylating (EC 1.2.1.25), encoded by unknown gene.

superpathway of purine nucleotides de novo biosynthesis II
- ATP + Formate + GAR -> ADP + Phosphate + H+ + N-Formyl-GAR in the c0br. glycinamide ribonucleotide transformylase (EC 2.1.2.-), no gene assigned.

S-methyl-5-thio-alpha-D-ribose 1-phosphate degradation II
- methylthioribulose-1-phosphate <-> 1-(methylsulfanyl)-1-deoxyxylulose 5-phosphate in the c0br. RXN-14006 (EC 5.3.3.-), no gene assigned.
- 1-deoxy-D-xylulose5-phosphate <-> 1-(methylsulfanyl)-1-deoxyxylulose 5-phosphate in the c0br. RXN-14007, no gene assigned.

Nitrogen metabolism
- 16 H2O + 16 ATP + N2 + 8 Reducedferredoxin <-> 16 ADP + 16 Phosphate + 2 NH3 + 6 H+ + 8 Oxidizedferredoxin in the c0br. reduced ferredoxin:dinitrogen oxidoreductase (ATP-hydrolysing) (EC 1.18.6.1), no gene assigned.
- N2 + 16 H2O + 16 ATP + 8 Reducedferredoxin <-> 16 ADP + 16 Phosphate + 2 NH3 + 6 H+ + 8 Oxidizedferredoxin in the c0bf. reduced ferredoxin:dinitrogen oxidoreductase (ATP-hydrolysing) (EC 1.18.6.1), encoded by fig|6666666.1032887.peg.724.

Biosynthesis of siderophore group nonribosomal peptides
- Isochorismate + H2O -> Pyruvate + 2,3-Dihydroxy-2,3-dihydrobenzoate in the c0bf. Isochorismate pyruvate-hydrolase (EC 3.3.2.1), encoded by fig|6666666.1032887.peg.2745.
- Isochorismate -> Pyruvate + SALC in the c0bf. isochorismate pyruvate lyase salicylate forming (EC 4.2.99.21), encoded by fig|6666666.1032887.peg.1271.

superpathway of (Kdo)2-lipid A biosynthesis
- D-Arabinose5-phosphate <-> D-Ribulose5-phosphate in the c0bf. D arabinose 5 phosphate aldose ketose isomerase (EC 5.3.1.13), encoded by fig|6666666.1032887.peg.763.

Ethylbenzene degradation
- 2-Hydroxy-6-oxo-octa-2,4-dienoate + H2O <-> Propionate + Oxopent-4-enoate + H+ in the c0bf. 2-Hydroxy-6-oxo-octa-2,4-dienoate acylhydrolase (EC 3.7.1.-), encoded by fig|6666666.1032887.peg.2174.

Selenocompound metabolism
- Selenate + ATP <-> Adenylylselenate + PPi + H+ in the c0bf. ATP selenate adenylyltransferase (EC 2.7.7.4), encoded by fig|6666666.1032887.peg.1394.

Biosynthesis of 12-, 14- and 16-membered macrolides
- dTDP-D-desosamine + 10-Deoxymethynolide <-> dTDP + YC-17 in the c0bf. dTDP 3 dimethylamino 3 4 6 trideoxy alpha D glucopyranose 10 deoxymethynolide 3 dimethylamino 4 6 dideoxy alpha D glucosyltransferase (EC 2.4.1.277), encoded by fig|6666666.1032887.peg.3022.
- Narbonolide + dTDP-D-desosamine <-> Narbomycin + dTDP in the c0bf. dTDP 3 dimethylamino 3 4 6 trideoxy alpha D glucopyranose narbonolide 3 dimethylamino 4 6 dideoxy alpha D glucosyltransferase (EC 2.4.1.277), encoded by fig|6666666.1032887.peg.3022.

2-deoxy-D-glucose 6-phosphate degradation
- 2-Deoxy-D-gluconate + NAD <-> 3-Dehydro-2-deoxy-D-gluconate + NADH + H+ in the c0bf. 2-deoxy-D-gluconate 3-dehydrogenase (EC 1.1.1.125), encoded by fig|6666666.1032887.peg.762.

poly(ribitol phosphate) wall teichoic acid biosynthesis I (B. subtilis)
- UDP-N-acetyl-D-mannosamine + Undecaprenyl diphospho N-acetyl-glucosamine <-> N-Acetyl-beta-D-mannosaminyl-1,4-N-acetyl-D- glucosaminyldiphosphoundecaprenol + UDP in the c0bf. UDP N acetyl D mannosamine N acetyl beta D glucosaminyldiphosphoundecaprenol beta 1 4 N acetylmannosaminyltransferase (EC 2.4.1.187), encoded by fig|6666666.1032887.peg.2951.

acetyl-CoA fermentation to butanoate II
- 3-Hydroxybutanoyl-CoA + NADP <-> NADPH + 2 H+ + Acetoacetyl-CoA in the c0bf. (S)-3-Hydroxybutanoyl-CoA:NADP+ oxidoreductase (EC 1.1.1.157, 1.1.1.36), encoded by fig|6666666.1032887.peg.3544.

Arachidonic acid metabolism
- 2 GSH + 15(S)-HPETE <-> Oxidized glutathione + 15(S)-HETE + H2O in the c0bf. Glutathione: 15-HPETE oxidoreductase (EC 1.11.1.9), encoded by fig|6666666.1032887.peg.3224.
- 5(S)-HPETE + 2 GSH <-> 5-HETE + H2O + Oxidized glutathione in the c0bf. Glutathione: 5-HPETE oxidoreductase (EC 1.11.1.9), encoded by fig|6666666.1032887.peg.3224.

Aminobenzoate degradation
- Dihydrophloroglucinol + H2O <-> 3-Hydroxy-5-oxohexanoate + H+ in the c0bf. rxn07622 (EC 3.7.1.-), encoded by fig|6666666.1032887.peg.2174.
- 4-Hydroxybenzoate + H+ <-> Phenol + CO2 in the c0bf. 4 hydroxybenzoate carboxy lyase phenol forming (EC 4.1.1.61), encoded by fig|6666666.1032887.peg.669.

Indole alkaloid biosynthesis
- 16-Methoxy-2,3-dihydro-3-hydroxytabersonine + S-Adenosyl-L-methionine <-> Deacetoxyvindoline + S-Adenosyl-homocysteine + H+ in the c0bf. S Adenosyl L methionine 16 methoxy 2 3 dihydro 3 hydroxytabersonine N methyltransferase (EC 2.1.1.99), encoded by fig|6666666.1032887.peg.836.

DDT degradation
- 6-Oxo-2-hydroxy-7-(4'-chlorophenyl)-3,8,8-trichloroocta-2E,4E,7E- trienoate + H2O <-> 2-(4'-Chlorophenyl)-3,3-dichloropropenoate + 2-Hydroxy-3-chloropenta-2,4-dienoate + H+ in the c0bf. rxn06905 (EC 3.7.1.-), encoded by fig|6666666.1032887.peg.2174.

Phenylpropanoid biosynthesis
- beta-D-Glucosyl-2-coumarinate + H2O <-> 2-Coumarinate + D-Glucose in the c0bf. beta-D-Glucosyl-2-coumarinate glucohydrolase (EC 3.2.1.21), encoded by fig|6666666.1032887.peg.3240.

rubber biosynthesis
- Isopentenyldiphosphate + Farnesyldiphosphate -> trans,trans,cis-Geranylgeranyl diphosphate + PPi + H+ in the c0bf. Farnesyl diphosphate Isopentenyl diphosphate farnesyl cistransferase (EC 2.5.1.-), encoded by fig|6666666.1032887.peg.3337.

Polyketide sugar unit biosynthesis
- dTDP-4-oxo-2,6-dideoxy-D-glucose <-> dTDP-4-oxo-2,6-dideoxy-L-mannose in the c0bf. dTDP-4-oxo-2,6-dideoxy-D-glucose 3,5-epimerase (EC 5.1.3.-), encoded by fig|6666666.1032887.peg.2914.

Tropane, piperidine and pyridine alkaloid biosynthesis
- Pseudotropine + Acetyl-CoA <-> Acetylpseudotropine + CoA in the c0bf. acetyl-CoA:pseudotropine O-acetyltransferase (EC 2.3.1.186), encoded by fig|6666666.1032887.peg.2594.

galactitol degradation
- NAD + Galactitol 1-phosphate <-> L-Tagatose 6-phosphate + NADH in the c0bf. galactitol-1-phosphate:NAD+ oxidoreductase (EC 1.1.1.251), encoded by fig|6666666.1032887.peg.1817.

Dioxin degradation
- 2-Hydroxy-6-oxo-(2'-aminophenyl)-hexa-2,4-dienoate + H2O <-> H+ + Anthranilate + Oxopent-4-enoate in the c0bf. 2-Hydroxy-6-oxo-(2'-aminophenyl)-hexa-2,4-dienoate benzoylhydrolase (EC 3.7.1.-, 3.7.1.13), encoded by fig|6666666.1032887.peg.2174.

Penicillin and cephalosporin biosynthesis
- Penam + H2O <-> Penicilloic acid + H+ in the c0bf. Penicillin hydrolase (EC 3.5.2.6), encoded by fig|6666666.1032887.peg.987 or fig|6666666.1032887.peg.253.

Xylene degradation
- 2-Hydroxy-6-oxo-7-methylocta-2,4-dienoate + H2O <-> Isobutyrate + H+ + Oxopent-4-enoate in the c0bf. 2-Hydroxy-6-oxo-7-methylocta-2,4-dienoate acylhydrolase (EC 3.7.1.-), encoded by fig|6666666.1032887.peg.2174.
- Acetate + H+ + Oxopent-4-enoate <-> 2-Hydroxy-6-oxo-hept-2,4-dienoate + H2O in the c0bf. 2-hydroxymuconic semi-aldehyde (m-xylene) (EC 3.7.1.-), encoded by fig|6666666.1032887.peg.2174.

ophiobolin F biosynthesis
- Isopentenyldiphosphate + Geranylgeranyl diphosphate -> pendp + PPi + H+ in the c0bf. geranylgeranyl diphosphate isopentenyl diphosphate transtransferase (EC 2.5.1.81), encoded by fig|6666666.1032887.peg.2249.

arsenic detoxification (mammals)
- Arsenite [c0bf] <-> Arsenite [extracellular space]. arsenite transporter via uniport, encoded by fig|6666666.1032887.peg.453.

sedoheptulose bisphosphate bypass
- ATP + Sedoheptulose7-phosphate <-> ADP + H+ + Sedoheptulose 1,7-bisphosphate in the c0bf. ATP:Sedoheptulose 7-phosphate 1-phosphotransferase (EC 2.7.1.11), encoded by fig|6666666.1032887.peg.3911 or fig|6666666.1032887.peg.3004 or fig|6666666.1032887.peg.1574.

Monoterpenoid biosynthesis
- H2O + Geranyldiphosphate <-> Linalool + PPi + H+ in the c0bf. geranyl-diphosphate diphosphate-lyase [(3R)-linalool-forming] (EC 4.2.3.26), encoded by fig|6666666.1032887.peg.521 or fig|6666666.1032887.peg.1108.

2'-deoxymugineic acid phytosiderophore biosynthesis
- 3 S-Adenosyl-L-methionine <-> Nicotianamine + 4 H+ + 3 5-Methylthioadenosine in the c0bf. S adenosyl L methionine S adenosyl L methionine 3 amino 3 carboxypropyltransferase (EC 2.5.1.43), encoded by fig|6666666.1032887.peg.3145.

enterobacterial common antigen biosynthesis
- Undecaprenylphosphate + UDP-N-acetylglucosamine -> UMP + Undecaprenyl diphospho N-acetyl-glucosamine in the c0bf. UDP N acetyl D glucosamine undecaprenyl phosphate N acetyl D glucosamine phosphotransferase (EC 2.7.8.33), encoded by unknown gene.

4-aminobutanoate degradation V
- 4-Hydroxybutyryl-CoA <-> H2O + Crotonyl-CoA in the c0bf. Unknown_Rxn (EC 4.2.1.120), no gene assigned.